Cardiolipin Biosynthesis CL(18:1(9Z)/18:3(9Z,12Z,15Z)/20:3(8Z,11Z,14Z)/20:4(8Z,11Z,14Z,17Z)) (SMP0084968, PW085986)

Organism: Caenorhabditis elegans
Category: Metabolic

Summary:
Cardiolipin (CL) is an important component of the inner mitochondrial membrane where it constitutes about 20% of the total lipid composition. It is essential for the optimal function of numerous enzymes that are involved in mitochondrial energy metabolism (Wikipedia). Cardiolipin biosynthesis occurs mainly in the mitochondria, but there also exists an alternative synthesis route for CDP-diacylglycerol that takes place in the endoplasmic reticulum. This second route may supplement this pathway. All membrane-localized enzymes are coloured dark green in the image. First, dihydroxyacetone phosphate (or glycerone phosphate) from glycolysis is used by the cytosolic enzyme glycerol-3-phosphate dehydrogenase [NAD(+)] to synthesize sn-glycerol 3-phosphate. Second, the mitochondrial outer membrane enzyme glycerol-3-phosphate acyltransferase esterifies an acyl-group to the sn-1 position of sn-glycerol 3-phosphate to form 1-acyl-sn-glycerol 3-phosphate (lysophosphatidic acid or LPA). Third, the enzyme 1-acyl-sn-glycerol-3-phosphate acyltransferase converts LPA into phosphatidic acid (PA or 1,2-diacyl-sn-glycerol 3-phosphate) by esterifying an acyl-group to the sn-2 position of the glycerol backbone. PA is then transferred to the inner mitochondrial membrane to continue cardiolipin synthesis. Fourth, magnesium-dependent phosphatidate cytidylyltransferase catalyzes the conversion of PA into CDP-diacylglycerol. Fifth, CDP-diacylglycerol--glycerol-3-phosphate 3-phosphatidyltransferase synthesizes phosphatidylglycerophosphate (PGP). Sixth, phosphatidylglycerophosphatase and protein-tyrosine phosphatase dephosphorylates PGP to form phosphatidylglycerol (PG). Last, cardiolipin synthase catalyzes the synthesis of cardiolipin by transferring a phosphatidyl group from a second CDP-diacylglycerol to PG.

Reactions:
1. NADH + Dihydroxyacetone phosphate + Hydrogen Ion => NAD + Glycerol 3-phosphate; catalysed by Glycerol-3-phosphate dehydrogenase [NAD(+)], cytoplasmic (gpdh-2)
2. Oleoyl-CoA + Glycerol 3-phosphate => Coenzyme A + LPA(18:1(9Z)/0:0); catalysed by Probable glycerol-3-phosphate acyltransferase, mitochondrial (acl-6)
3. LPA(18:1(9Z)/0:0) + alpha-Linolenoyl-CoA => Coenzyme A + PA(18:1(9Z)/18:3(9Z,12Z,15Z)); catalysed by Putative 1-acyl-sn-glycerol-3-phosphate acyltransferase acl-1 (acl-1)
4. Transport: PA(18:1(9Z)/18:3(9Z,12Z,15Z)) [Mitochondrial Outer Membrane] => PA(18:1(9Z)/18:3(9Z,12Z,15Z)) [Mitochondrial Inner Membrane]
5. Cytidine triphosphate + PA(18:1(9Z)/18:3(9Z,12Z,15Z)) => CDP-DG(18:1(9Z)/18:3(9Z,12Z,15Z)) + Pyrophosphate; catalysed by Phosphatidate cytidylyltransferase (cdgs-1); EC 2.7.7.41
6. CDP-DG(18:1(9Z)/18:3(9Z,12Z,15Z)) + Glycerol 3-phosphate => Cytidine monophosphate + PGP(18:1(9Z)/18:3(9Z,12Z,15Z)); catalysed by CDP-diacylglycerol--glycerol-3-phosphate 3-phosphatidyltransferase (pgs-1); EC 2.7.8.5
7. Water + PGP(18:1(9Z)/18:3(9Z,12Z,15Z)) => PG(18:1(9Z)/18:3(9Z,12Z,15Z)) + Phosphate; catalysed by Uncharacterized protein (F13D11.3)
8. PG(18:1(9Z)/18:3(9Z,12Z,15Z)) + CDP-DG(20:3(8Z,11Z,14Z)/20:4(8Z,11Z,14Z,17Z)) => Cytidine monophosphate + CL(18:1(9Z)/18:3(9Z,12Z,15Z)/20:3(8Z,11Z,14Z)/20:4(8Z,11Z,14Z,17Z)); catalysed by Probable cardiolipin synthase (CMP-forming) (crls-1)

Linked pathways:
Glycolysis via Dihydroxyacetone phosphate

Proteins:
Probable glycerol-3-phosphate dehydrogenase 2 (gpdh-2, P34517); Probable cardiolipin synthase (CMP-forming) (crls-1, O01916); Uncharacterized protein (F13D11.3, Q19388); CDP-diacylglycerol--glycerol-3-phosphate 3-phosphatidyltransferase (pgs-1, Q9BL79); Phosphatidate cytidylyltransferase (cdgs-1, P53439); Putative 1-acyl-sn-glycerol-3-phosphate acyltransferase acl-1 (acl-1, Q93841); Probable glycerol-3-phosphate acyltransferase, mitochondrial (acl-6, Q22949)

Metabolites:
CDP-DG(18:1(9Z)/18:3(9Z,12Z,15Z)); CDP-DG(20:3(8Z,11Z,14Z)/20:4(8Z,11Z,14Z,17Z)); CL(18:1(9Z)/18:3(9Z,12Z,15Z)/20:3(8Z,11Z,14Z)/20:4(8Z,11Z,14Z,17Z)); Coenzyme A; Cytidine monophosphate; Cytidine triphosphate; Dihydroxyacetone phosphate; Glycerol 3-phosphate; Hydrogen Ion; LPA(18:1(9Z)/0:0); NAD; NADH; Oleoyl-CoA; PA(18:1(9Z)/18:3(9Z,12Z,15Z)); PG(18:1(9Z)/18:3(9Z,12Z,15Z)); PGP(18:1(9Z)/18:3(9Z,12Z,15Z)); Phosphate; Pyrophosphate; Water; alpha-Linolenoyl-CoA